Cardiolipin Biosynthesis CL(16:0/18:1(11Z)/18:3(6Z,9Z,12Z)/18:3(9Z,12Z,15Z)) (SMP0083718, PW084736)

Organism: Caenorhabditis elegans
Category: Metabolic

Description
Cardiolipin (CL) is an important component of the inner mitochondrial membrane where it constitutes about 20% of the total lipid composition. It is essential for the optimal function of numerous enzymes that are involved in mitochondrial energy metabolism (Wikipedia). Cardiolipin biosynthesis occurs mainly in the mitochondria, but there also exists an alternative synthesis route for CDP-diacylglycerol that takes place in the endoplasmic reticulum. This second route may supplement this pathway. All membrane-localized enzymes are coloured dark green in the image. First, dihydroxyacetone phosphate (or glycerone phosphate) from glycolysis is used by the cytosolic enzyme glycerol-3-phosphate dehydrogenase [NAD(+)] to synthesize sn-glycerol 3-phosphate. Second, the mitochondrial outer membrane enzyme glycerol-3-phosphate acyltransferase esterifies an acyl-group to the sn-1 position of sn-glycerol 3-phosphate to form 1-acyl-sn-glycerol 3-phosphate (lysophosphatidic acid or LPA). Third, the enzyme 1-acyl-sn-glycerol-3-phosphate acyltransferase converts LPA into phosphatidic acid (PA or 1,2-diacyl-sn-glycerol 3-phosphate) by esterifying an acyl-group to the sn-2 position of the glycerol backbone. PA is then transferred to the inner mitochondrial membrane to continue cardiolipin synthesis. Fourth, magnesium-dependent phosphatidate cytidylyltransferase catalyzes the conversion of PA into CDP-diacylglycerol. Fifth, CDP-diacylglycerol--glycerol-3-phosphate 3-phosphatidyltransferase synthesizes phosphatidylglycerophosphate (PGP). Sixth, phosphatidylglycerophosphatase and protein-tyrosine phosphatase dephosphorylates PGP to form phosphatidylglycerol (PG). Last, cardiolipin synthase catalyzes the synthesis of cardiolipin by transferring a phosphatidyl group from a second CDP-diacylglycerol to PG.

Reactions and transport
1. NADH + Dihydroxyacetone phosphate + Hydrogen Ion => NAD + Glycerol 3-phosphate; catalyst: Glycerol-3-phosphate dehydrogenase [NAD(+)], cytoplasmic (gpdh-2)
2. Palmityl-CoA + Glycerol 3-phosphate => Coenzyme A + LPA(16:0/0:0); catalyst: Probable glycerol-3-phosphate acyltransferase, mitochondrial (acl-6)
3. LPA(16:0/0:0) + cis-Vaccenoyl-CoA => Coenzyme A + PA(16:0/18:1(11Z)); catalyst: Putative 1-acyl-sn-glycerol-3-phosphate acyltransferase acl-1 (acl-1)
4. Transport: PA(16:0/18:1(11Z)) [Mitochondrial Outer Membrane] => PA(16:0/18:1(11Z)) [Mitochondrial Inner Membrane]
5. Cytidine triphosphate + PA(16:0/18:1(11Z)) => CDP-DG(16:0/18:1(11Z)) + Pyrophosphate; catalyst: Phosphatidate cytidylyltransferase (cdgs-1); EC 2.7.7.41
6. CDP-DG(16:0/18:1(11Z)) + Glycerol 3-phosphate => Cytidine monophosphate + PGP(16:0/18:1(11Z)); catalyst: CDP-diacylglycerol--glycerol-3-phosphate 3-phosphatidyltransferase (pgs-1); EC 2.7.8.5
7. Water + PGP(16:0/18:1(11Z)) => PG(16:0/18:1(11Z)) + Phosphate; catalyst: Uncharacterized protein (F13D11.3)
8. CDP-DG(18:3(6Z,9Z,12Z)/18:3(9Z,12Z,15Z)) + PG(16:0/18:1(11Z)) => Cytidine monophosphate + CL(16:0/18:1(11Z)/18:3(6Z,9Z,12Z)/18:3(9Z,12Z,15Z)); catalyst: Probable cardiolipin synthase (CMP-forming) (crls-1)

Linked pathways
Glycolysis via Dihydroxyacetone phosphate

Proteins
Probable glycerol-3-phosphate dehydrogenase 2 (gpdh-2, P34517); Probable cardiolipin synthase (CMP-forming) (crls-1, O01916); Uncharacterized protein (F13D11.3, Q19388); CDP-diacylglycerol--glycerol-3-phosphate 3-phosphatidyltransferase (pgs-1, Q9BL79); Phosphatidate cytidylyltransferase (cdgs-1, P53439); Putative 1-acyl-sn-glycerol-3-phosphate acyltransferase acl-1 (acl-1, Q93841); Probable glycerol-3-phosphate acyltransferase, mitochondrial (acl-6, Q22949)

Metabolites
CDP-DG(16:0/18:1(11Z)); CDP-DG(18:3(6Z,9Z,12Z)/18:3(9Z,12Z,15Z)); CL(16:0/18:1(11Z)/18:3(6Z,9Z,12Z)/18:3(9Z,12Z,15Z)); Coenzyme A; Cytidine monophosphate; Cytidine triphosphate; Dihydroxyacetone phosphate; Glycerol 3-phosphate; Hydrogen Ion; LPA(16:0/0:0); NAD; NADH; PA(16:0/18:1(11Z)); PG(16:0/18:1(11Z)); PGP(16:0/18:1(11Z)); Palmityl-CoA; Phosphate; Pyrophosphate; Water; cis-Vaccenoyl-CoA